# De Novo Triacylglycerol Biosynthesis TG(20:0/24:0/18:4(6Z,9Z,12Z,15Z)) (PW170639)

Organism: Rattus norvegicus
Category: Metabolic
Propagated by homology from PW019891

## Reactions among these elements
1. Dihydroxyacetone phosphate + NADH => Glycerol 3-phosphate + NAD; catalysed by Glycerol-3-phosphate dehydrogenase [NAD(+)], cytoplasmic
2. Eicosanoyl-CoA + Glycerol 3-phosphate => Coenzyme A + LysoPA(20:0/0:0); catalysed by Glycerol-3-phosphate acyltransferase (Gpat2)
3. LysoPA(20:0/0:0) + Tetracosanoyl-CoA   => Coenzyme A + PA(20:0/24:0); catalysed by 1-Acyl-sn-glycerol-3-phosphate acyltransferase
4. PA(20:0/24:0) + Water => DG(20:0/24:0/0:0) + Phosphate; catalysed by Phosphatidate phosphatase
5. DG(20:0/24:0/0:0) + Stearidonoyl-CoA => TG(20:0/24:0/18:4(6Z,9Z,12Z,15Z)) + Coenzyme A; catalysed by Diacylglycerol O-acyltransferase

## Proteins
Glycerol-3-phosphate dehydrogenase [NAD(+)], cytoplasmic (Gpd1, Q5I0F4)

## Metabolites
Coenzyme A; DG(20:0/24:0/0:0); Dihydroxyacetone phosphate; Eicosanoyl-CoA; Glycerol 3-phosphate; Hydrogen Ion; LysoPA(20:0/0:0); NAD; NADH; PA(20:0/24:0); Phosphate; Stearidonoyl-CoA; Tetracosanoyl-CoA  ; TG(20:0/24:0/18:4(6Z,9Z,12Z,15Z)); Water

## Summary
A triglyceride (TG, triacylglycerol, TAG, or triacylglyceride) is an ester derived from glycerol and three fatty acids. Triglycerides are the main constituents of body fat in humans and other animals, as well as vegetable fat. They are also present in the blood to enable the bidirectional transference of adipose fat and blood glucose from the liver, and are a major component of human skin oils. (Wikipedia) De novo biosynthesis of triglycerides is also known as the phosphatidic acid pathway, and it is mainly associated with the liver and adipose tissue. All membrane-localized enzymes are coloured dark green in the image. First, dihydroxyacetone phosphate (or glycerone phosphate) from glycolysis is used by the cytosolic enzyme glycerol-3-phosphate dehydrogenase [NAD(+)] to synthesize sn-glycerol 3-phosphate. Second, the mitochondrial outer membrane enzyme glycerol-3-phosphate acyltransferase esterifies an acyl-group to the sn-1 position of sn-glycerol 3-phosphate to form 1-acyl-sn-glycerol 3-phosphate (lysophosphatidic acid or LPA). The next three steps are localized to the endoplasmic reticulum membrane. The enzyme 1-acyl-sn-glycerol-3-phosphate acyltransferase converts LPA into phosphatidic acid (1,2-diacyl-sn-glycerol 3-phosphate) by esterifying an acyl-group to the sn-2 position of the glycerol backbone. Next, magnesium-dependent phosphatidate phosphatase catalyzes the conversion of phosphatidic acid into diacylglycerol. Last, the enzyme diacylglycerol O-acyltransferase synthesizes triacylglycerol from diacylglycerol and a fatty acyl-CoA.